A KEGG organism pathway
Organism: Clostridium acetobutylicum ATCC 824 (Prokaryotes > Bacteria > Clostridia > Clostridium)
Projected from a reference pathway through KEGG orthologs, so not all of it need apply to this organism.

## Reaction sequence 1
1. Pyruvate => (S)-2-Acetolactate. (S)-2-Acetolactate + CO2 <=> 2 Pyruvate (R00226, EC 2.2.1.6). Catalysed by acetolactate synthase I/II/III large subunit: ilvB (CA_C3169), alsS (CA_C3652); acetolactate synthase I/III small subunit: ilvN (CA_C3176).
2. (S)-2-Acetolactate <=> 3-Hydroxy-3-methyl-2-oxobutanoic acid (R05071, EC 1.1.1.86). Catalysed by ketol-acid reductoisomerase: ilvC (CA_C0091).
3. 3-Hydroxy-3-methyl-2-oxobutanoic acid <=> (R)-2,3-Dihydroxy-3-methylbutanoate. (R)-2,3-Dihydroxy-3-methylbutanoate + NADP+ <=> 3-Hydroxy-3-methyl-2-oxobutanoic acid + NADPH + H+ (R04440, EC 1.1.1.86). Catalysed by ketol-acid reductoisomerase: ilvC.
- Alternative to steps 2-3: (S)-2-Acetolactate => (R)-2,3-Dihydroxy-3-methylbutanoate. (R)-2,3-Dihydroxy-3-methylbutanoate + NADP+ <=> (S)-2-Acetolactate + NADPH + H+ (R04439, EC 1.1.1.86). Catalysed by ketol-acid reductoisomerase: ilvC.
4. (R)-2,3-Dihydroxy-3-methylbutanoate => 3-Methyl-2-oxobutanoic acid. (R)-2,3-Dihydroxy-3-methylbutanoate <=> 3-Methyl-2-oxobutanoic acid + H2O (R04441, EC 4.2.1.9). Catalysed by dihydroxy-acid dehydratase: ilvD (CA_C3170), ilvD (CA_C3604).
5. 3-Methyl-2-oxobutanoic acid => L-Valine. L-Valine + 2-Oxoglutarate <=> 3-Methyl-2-oxobutanoic acid + L-Glutamate (R01214, EC 2.6.1.42). Catalysed by branched-chain amino acid aminotransferase: ilvE (CA_C1479), CA_C2226.
6. New starting compound: 2-Oxobutanoate => (S)-2-Aceto-2-hydroxybutanoate. Pyruvate + 2-Oxobutanoate <=> (S)-2-Aceto-2-hydroxybutanoate + CO2 (R08648, EC 2.2.1.6). Catalysed by acetolactate synthase I/II/III large subunit: ilvB, alsS; acetolactate synthase I/III small subunit: ilvN.
7. (S)-2-Aceto-2-hydroxybutanoate <=> (R)-3-Hydroxy-3-methyl-2-oxopentanoate (R05069, EC 1.1.1.86). Catalysed by ketol-acid reductoisomerase: ilvC.
8. (R)-3-Hydroxy-3-methyl-2-oxopentanoate <=> (R)-2,3-Dihydroxy-3-methylpentanoate. (R)-2,3-Dihydroxy-3-methylpentanoate + NADP+ <=> (R)-3-Hydroxy-3-methyl-2-oxopentanoate + NADPH + H+ (R05068, EC 1.1.1.86). Catalysed by ketol-acid reductoisomerase: ilvC.
9. (R)-2,3-Dihydroxy-3-methylpentanoate => (S)-3-Methyl-2-oxopentanoic acid. (R)-2,3-Dihydroxy-3-methylpentanoate <=> (S)-3-Methyl-2-oxopentanoic acid + H2O (R05070, EC 4.2.1.9). Catalysed by dihydroxy-acid dehydratase: ilvD.
10. (S)-3-Methyl-2-oxopentanoic acid => L-Isoleucine. L-Isoleucine + 2-Oxoglutarate <=> (S)-3-Methyl-2-oxopentanoic acid + L-Glutamate (R02199, EC 2.6.1.42). Catalysed by branched-chain amino acid aminotransferase: ilvE, CA_C2226.

## Reaction sequence 2
1. 3-Methyl-2-oxobutanoic acid + Acetyl-CoA => alpha-Isopropylmalate. alpha-Isopropylmalate + CoA <=> Acetyl-CoA + 3-Methyl-2-oxobutanoic acid + H2O (R01213, EC 2.3.3.13). Catalysed by 2-isopropylmalate synthase: CA_C0273, leuA (CA_C3174).
2. alpha-Isopropylmalate <=> (2R,3S)-3-Isopropylmalate. alpha-Isopropylmalate <=> 2-Isopropylmaleate + H2O (R03968, EC 4.2.1.33). Catalysed by 3-isopropylmalate/(R)-2-methylmalate dehydratase large subunit: leuC (CA_C3173); 3-isopropylmalate/(R)-2-methylmalate dehydratase small subunit: leuD (CA_C3172). Then: (2R,3S)-3-Isopropylmalate <=> 2-Isopropylmaleate + H2O (R04001, EC 4.2.1.33). Catalysed by 3-isopropylmalate/(R)-2-methylmalate dehydratase large subunit: leuC; 3-isopropylmalate/(R)-2-methylmalate dehydratase small subunit: leuD.
3. (2R,3S)-3-Isopropylmalate => 4-Methyl-2-oxopentanoate. (2R,3S)-3-Isopropylmalate + NAD+ <=> (2S)-2-Isopropyl-3-oxosuccinate + NADH + H+ (R04426, EC 1.1.1.85). Catalysed by 3-isopropylmalate dehydrogenase: leuB (CA_C3171). Then: 4-Methyl-2-oxopentanoate + CO2 <=> (2S)-2-Isopropyl-3-oxosuccinate (R01652). Non-enzymatic.

## Reaction sequence 3 (genes listed for only part of it)
1. Pyruvate => (R)-2-Methylmalate. Reaction R07399. No gene is listed for this step.
2. (R)-2-Methylmalate => 2-Methylmaleate. (R)-2-Methylmalate <=> 2-Methylmaleate + H2O (R03896, EC 4.2.1.35). Catalysed by 3-isopropylmalate/(R)-2-methylmalate dehydratase large subunit: leuC; 3-isopropylmalate/(R)-2-methylmalate dehydratase small subunit: leuD.
3. 2-Methylmaleate => D-erythro-3-Methylmalate. 2-Methylmaleate + H2O <=> D-erythro-3-Methylmalate (R03898, EC 4.2.1.35). Catalysed by 3-isopropylmalate/(R)-2-methylmalate dehydratase large subunit: leuC; 3-isopropylmalate/(R)-2-methylmalate dehydratase small subunit: leuD.
4. D-erythro-3-Methylmalate => 2-Oxobutanoate. 2-Oxobutanoate + CO2 + NADH + H+ <=> D-erythro-3-Methylmalate + NAD+ (R00994, EC 1.1.1.85). Catalysed by 3-isopropylmalate dehydrogenase: leuB.

## Further reactions
- L-Leucine <=> 4-Methyl-2-oxopentanoate. L-Leucine + 2-Oxoglutarate <=> 4-Methyl-2-oxopentanoate + L-Glutamate (R01090, EC 2.6.1.42). Catalysed by branched-chain amino acid aminotransferase: ilvE, CA_C2226.

Name of this pathway: Valine, leucine and isoleucine biosynthesis - Clostridium acetobutylicum ATCC 824
KEGG pathway cac00290
Class: Metabolism > Amino acid metabolism

## Modules complete in this genome
- Valine/isoleucine biosynthesis, pyruvate => valine / 2-oxobutanoate => isoleucine (M00019)
- Leucine biosynthesis, 2-oxoisovalerate => 2-oxoisocaproate (M00432)
